A KEGG organism pathway
Organism: Ottowia oryzae (Prokaryotes > Bacteria > Betaproteobacteria > Ottowia) (part 2 of 2)
Derived from the reference map by orthology, which does not show that the pathway is active here.

[Further reactions]
- 2-Oxoglutarate <=> Succinyl-CoA. 2-Oxoglutarate + CoA + NAD+ <=> Succinyl-CoA + CO2 + NADH + H+ (R08549, EC 1.2.1.105). Catalysed by 2-oxoglutarate dehydrogenase E1 component: sucA (C6570_13535); dihydrolipoyl dehydrogenase: lpdA; 2-oxoglutarate dehydrogenase E2 component (dihydrolipoamide succinyltransferase): C6570_13530.
- L-Glutamate <=> L-Glutamyl-tRNA(Glu). tRNA(Glu) + L-Glutamate + ATP <=> L-Glutamyl-tRNA(Glu) + Diphosphate + AMP (R05578, EC 6.1.1.17). Catalysed by glutamyl-tRNA synthetase: C6570_16295.
- L-Glutamyl-tRNA(Glu) <=> (S)-4-Amino-5-oxopentanoate. L-Glutamyl-tRNA(Glu) + NADPH + H+ <=> (S)-4-Amino-5-oxopentanoate + tRNA(Glu) + NADP+ (R04109, EC 1.2.1.70). Catalysed by glutamyl-tRNA reductase: C6570_16820.
- (S)-4-Amino-5-oxopentanoate <=> 5-Aminolevulinate. 5-Aminolevulinate <=> (S)-4-Amino-5-oxopentanoate (R02272, EC 5.4.3.8). Catalysed by glutamate-1-semialdehyde 2,1-aminomutase: hemL (C6570_06830), C6570_08260.
- 5-Aminolevulinate <=> Porphobilinogen. 2 5-Aminolevulinate <=> Porphobilinogen + 2 H2O (R00036, EC 4.2.1.24). Catalysed by porphobilinogen synthase: C6570_02545.
- Porphobilinogen <=> Hydroxymethylbilane. 4 Porphobilinogen + H2O <=> Hydroxymethylbilane + 4 Ammonia (R00084, EC 2.5.1.61). Catalysed by hydroxymethylbilane synthase: C6570_10905.
- Hydroxymethylbilane <=> Uroporphyrinogen III. Hydroxymethylbilane <=> Uroporphyrinogen III + H2O (R03165, EC 4.2.1.75). Catalysed by uroporphyrinogen-III synthase: C6570_10910.
- Uroporphyrinogen III <=> Precorrin 2. 2 S-Adenosyl-L-methionine + Uroporphyrinogen III <=> 2 S-Adenosyl-L-homocysteine + Precorrin 2 (R03194, EC 2.1.1.107). Catalysed by uroporphyrin-III C-methyltransferase: cobA (C6570_09370), cobA (C6570_13760).
- Isocitrate <=> Glyoxylate. Isocitrate <=> Succinate + Glyoxylate (R00479, EC 4.1.3.1). Catalysed by isocitrate/methylisocitrate lyase: C6570_08650.
- 3-Phospho-D-glycerate <=> 3-Phosphonooxypyruvate. 3-Phospho-D-glycerate + NAD+ <=> 3-Phosphonooxypyruvate + NADH + H+ (R01513, EC 1.1.1.95). Catalysed by D-3-phosphoglycerate dehydrogenase / 2-oxoglutarate reductase: C6570_16210, C6570_16770.
- D-Ribose 5-phosphate <=> 5-Phospho-alpha-D-ribose 1-diphosphate. ATP + D-Ribose 5-phosphate <=> AMP + 5-Phospho-alpha-D-ribose 1-diphosphate (R01049, EC 2.7.6.1). Catalysed by ribose-phosphate pyrophosphokinase: C6570_15075.
- D-Lysine <=> 6-Amino-2-oxohexanoate. D-Lysine + 2-Oxo acid <=> 6-Amino-2-oxohexanoate + D-Amino acid (R02851, EC 2.6.1.21). Catalysed by D-alanine transaminase: C6570_02320.
- Delta1-Piperideine-2-carboxylate <=> L-Pipecolate. L-Pipecolate + NAD+ <=> Delta1-Piperideine-2-carboxylate + NADH + H+ (R02201, EC 1.5.1.1). Catalysed by 1-piperideine-2-carboxylate/1-pyrroline-2-carboxylate reductase [NAD(P)H]: C6570_17210.
- L-Serine <=> O-Acetyl-L-serine. L-Serine + Acetyl-CoA <=> O-Acetyl-L-serine + CoA (R00586, EC 2.3.1.30). Catalysed by serine O-acetyltransferase: C6570_05480, cysE (C6570_09290).
- Hydrogen sulfide + O-Acetyl-L-serine <=> Acetate + L-Cysteine. O-Acetyl-L-serine + Hydrogen sulfide <=> L-Cysteine + Acetate (R00897, EC 2.5.1.47). Catalysed by cysteine synthase: cysK (C6570_06385).
- L-Serine <=> 5,10-Methylenetetrahydromethanopterin. L-Serine + 5,6,7,8-Tetrahydromethanopterin <=> 5,10-Methylenetetrahydromethanopterin + Glycine + H2O (R09099, EC 2.1.2.1). Catalysed by glycine hydroxymethyltransferase: glyA.
- 2-Phospho-D-glycerate <=> 3-Phospho-D-glycerate (R01518, EC 5.4.2.11). Catalysed by 2,3-bisphosphoglycerate-dependent phosphoglycerate mutase: C6570_16630; 2,3-bisphosphoglycerate-dependent phosphoglycerate mutase: C6570_00080.
- alpha-D-Glucose 6-phosphate <=> beta-D-Fructose 6-phosphate (R02740, EC 5.3.1.9). Catalysed by glucose-6-phosphate isomerase: C6570_07145.
- 4-Maleylacetoacetate <=> 4-Fumarylacetoacetate (R03181, EC 5.2.1.2). Catalysed by maleylacetoacetate isomerase: maiA (C6570_10370).
- 3-Fumarylpyruvate <=> Fumarate + Pyruvate. 3-Fumarylpyruvate + H2O <=> Fumarate + Pyruvate (R01085, EC 3.7.1.20). Catalysed by fumarylpyruvate hydrolase: C6570_05200.
- Formate <=> CO2. Formate + NAD+ <=> H+ + CO2 + NADH (R00519, EC 1.17.1.9). Catalysed by formate dehydrogenase major subunit: C6570_13060, fdnG (C6570_13065); formate dehydrogenase iron-sulfur subunit: fdxH (C6570_13070); formate dehydrogenase subunit gamma: C6570_13075.
- 4-Hydroxybenzoate <=> 3,4-Dihydroxybenzoate. 4-Hydroxybenzoate + Oxygen + NADPH + H+ <=> 3,4-Dihydroxybenzoate + NADP+ + H2O (R01298, EC 1.14.13.2). Catalysed by p-hydroxybenzoate 3-monooxygenase: pobA (C6570_08185).
- 4-Hydroxybenzoate <=> 4-Hydroxybenzoyl-CoA. 4-Hydroxybenzoyl-CoA + H2O <=> 4-Hydroxybenzoate + CoA (R01301, EC 3.1.2.23). Catalysed by 4-hydroxybenzoyl-CoA thioesterase: C6570_11150.
- S-(Hydroxymethyl)glutathione <=> S-Formylglutathione. S-(Hydroxymethyl)glutathione + NAD+ <=> S-Formylglutathione + NADH + H+ (R06983, EC 1.1.1.284). Catalysed by S-(hydroxymethyl)glutathione dehydrogenase / alcohol dehydrogenase: C6570_03125.
- S-Formylglutathione <=> Formate. S-Formylglutathione + H2O <=> Formate + Glutathione (R00527, EC 3.1.2.12). Catalysed by S-formylglutathione hydrolase: fghA (C6570_03115).
- D-Gluconic acid <=> 2-Keto-D-gluconic acid. D-Gluconic acid + NADP+ <=> 2-Keto-D-gluconic acid + NADPH + H+ (R01739, EC 1.1.1.215). Catalysed by glyoxylate/hydroxypyruvate/2-ketogluconate reductase: C6570_15245.
- D-Gluconic acid <=> 2-Keto-D-gluconic acid. D-Gluconic acid + FAD <=> 2-Keto-D-gluconic acid + FADH2 (R01741, EC 1.1.99.3). Catalysed by gluconate 2-dehydrogenase alpha chain: C6570_11940; gluconate 2-dehydrogenase gamma chain: C6570_11935; gluconate 2-dehydrogenase (acceptor) , cytochrome c subunit: C6570_11945.
- L-Aspartate 4-semialdehyde <=> (2S,4S)-4-Hydroxy-2,3,4,5-tetrahydrodipicolinate. L-Aspartate 4-semialdehyde + Pyruvate <=> (2S,4S)-4-Hydroxy-2,3,4,5-tetrahydrodipicolinate + H2O (R10147, EC 4.3.3.7). Catalysed by 4-hydroxy-tetrahydrodipicolinate synthase: C6570_12455.
- 2-Hydroxy-5-carboxymethylmuconate semialdehyde <=> 5-Carboxymethyl-2-hydroxymuconate. 2-Hydroxy-5-carboxymethylmuconate semialdehyde + NADP+ + H2O <=> 5-Carboxymethyl-2-hydroxymuconate + NADPH + H+ (R04419, EC 1.1.1.312). Catalysed by 2-hydroxy-4-carboxymuconate semialdehyde hemiacetal dehydrogenase: C6570_16445.
- 2-Oxohept-3-enedioate <=> 2,4-Dihydroxyhept-2-enedioate. 2-Oxohept-3-enedioate + H2O <=> 2,4-Dihydroxyhept-2-enedioate (R04132, EC 4.2.1.-). Catalysed by 2-oxo-hept-3-ene-1,7-dioate hydratase: hpaH (C6570_01905).
- Pimeloyl-CoA <=> 6-Carboxyhex-2-enoyl-CoA. Pimeloyl-CoA + NAD+ <=> 6-Carboxyhex-2-enoyl-CoA + NADH + H+ (R05311, EC 1.3.1.62). Catalysed by pimeloyl-CoA dehydrogenase large subunit: C6570_08365; pimeloyl-CoA dehydrogenase small subunit: C6570_08360.
- 3-Hydroxypimeloyl-CoA <=> 3-Oxopimeloyl-CoA. 3-Hydroxypimeloyl-CoA + NAD+ <=> 3-Oxopimeloyl-CoA + NADH + H+ (R05305, EC 1.1.1.35). Catalysed by 3-hydroxyacyl-CoA dehydrogenase / enoyl-CoA hydratase / 3-hydroxybutyryl-CoA epimerase: C6570_01005; 3-hydroxyacyl-CoA dehydrogenase: C6570_00690, C6570_11835.
- 3-Oxopimeloyl-CoA <=> Glutaryl-CoA. 3-Oxopimeloyl-CoA + CoA <=> Glutaryl-CoA + Acetyl-CoA (R05586, EC 2.3.1.16). Catalysed by acetyl-CoA acyltransferase: C6570_11830, C6570_00685.
- Xanthine <=> Urate. Xanthine + NAD+ + H2O <=> Urate + NADH + H+ (R02103, EC 1.17.1.4). Catalysed by xanthine dehydrogenase small subunit: xdhA (C6570_17130); xanthine dehydrogenase large subunit: xdhB (C6570_17120).
- 5-Hydroxyisourate <=> 5-Hydroxy-2-oxo-4-ureido-2,5-dihydro-1H-imidazole-5-carboxylate. 5-Hydroxyisourate + H2O <=> 5-Hydroxy-2-oxo-4-ureido-2,5-dihydro-1H-imidazole-5-carboxylate (R06601, EC 3.5.2.17). Catalysed by 5-hydroxyisourate hydrolase: uraH (C6570_12880).
- (S)-Allantoin <=> Allantoate. (S)-Allantoin + H2O <=> Allantoate (R02425, EC 3.5.2.5). Catalysed by allantoinase: puuE (C6570_12890).
- Urea <=> HCO3- + Ammonia. Urea + 2 H2O <=> HCO3- + 2 Ammonia (R13420, EC 3.5.1.5). Catalysed by urease subunit alpha: ureC (C6570_08005); urease subunit beta: C6570_08000; urease subunit gamma: C6570_07990.
- Ammonia <=> L-Glutamine. ATP + L-Glutamate + Ammonia <=> ADP + Orthophosphate + L-Glutamine (R00253, EC 6.3.1.2). Catalysed by glutamine synthetase: glnA (C6570_15295).
- Acrylic acid <=> Acrylamide. Acrylic acid + Ammonia <=> Acrylamide + H2O (R05551, EC 3.5.1.4). Catalysed by amidase: C6570_00960, C6570_06250.
- O-Succinyl-L-homoserine + Hydrogen sulfide <=> L-Homocysteine + Succinate (R01288, EC 2.5.1.-). Catalysed by O-succinylhomoserine sulfhydrylase: C6570_16300.
- 3-Oxoadipate <=> 3-Oxoadipyl-CoA. Succinyl-CoA + 3-Oxoadipate <=> Succinate + 3-Oxoadipyl-CoA (R02990, EC 2.8.3.6). Catalysed by 3-oxoadipate CoA-transferase, alpha subunit: C6570_15370; 3-oxoadipate CoA-transferase, beta subunit: C6570_15365.
- Thiosulfate <=> Sulfite. Thiosulfate + Cyanide ion <=> Sulfite + Thiocyanate (R01931, EC 2.8.1.1). Catalysed by thiosulfate/3-mercaptopyruvate sulfurtransferase: C6570_14860.
- Parapyruvate <=> Pyruvate. Parapyruvate <=> 2 Pyruvate (R00008, EC 4.1.3.17). Catalysed by 4-hydroxy-4-methyl-2-oxoglutarate aldolase: ligK (C6570_16470).
- D-Glucose 1-phosphate <=> UDP-glucose. UTP + D-Glucose 1-phosphate <=> Diphosphate + UDP-glucose (R00289, EC 2.7.7.9). Catalysed by UTP--glucose-1-phosphate uridylyltransferase: galU (C6570_15500).
- UDP-glucose <=> UDP-glucuronate. UDP-glucose + H2O + 2 NAD+ <=> UDP-glucuronate + 2 NADH + 2 H+ (R00286, EC 1.1.1.22). Catalysed by UDPglucose 6-dehydrogenase: C6570_04130.
- 4-Carboxy-4-hydroxy-2-oxoadipate <=> Pyruvate + Oxaloacetate. 4-Carboxy-4-hydroxy-2-oxoadipate <=> Oxaloacetate + Pyruvate (R00350, EC 4.1.3.17). Catalysed by 4-hydroxy-4-methyl-2-oxoglutarate aldolase: ligK.
- O-Phospho-L-serine <=> L-Serine. O-Phospho-L-serine + H2O <=> L-Serine + Orthophosphate (R00582, EC 3.1.3.3). Catalysed by phosphoserine phosphatase: serB (C6570_07670).
- Ethanol <=> Acetaldehyde. Ethanol + NAD+ <=> Acetaldehyde + NADH + H+ (R00754, EC 1.1.1.1). Catalysed by S-(hydroxymethyl)glutathione dehydrogenase / alcohol dehydrogenase: C6570_03125.
- D-Fructose 1-phosphate <=> Glycerone phosphate. D-Fructose 1-phosphate <=> Glycerone phosphate + D-Glyceraldehyde (R02568, EC 4.1.2.13). Catalysed by fructose-bisphosphate aldolase, class I: C6570_04590.
- beta-D-Glucose <=> D-Glucono-1,5-lactone. beta-D-Glucose + NAD+ <=> D-Glucono-1,5-lactone + NADH + H+ (R01520, EC 1.1.1.47). Catalysed by glucose 1-dehydrogenase: C6570_15835.
- D-Glucono-1,5-lactone <=> D-Gluconic acid. D-Glucono-1,5-lactone + H2O <=> D-Gluconic acid (R01519, EC 3.1.1.17). Catalysed by gluconolactonase: C6570_04065.
- beta-D-Glucose <=> D-Glucono-1,5-lactone. beta-D-Glucose + NADP+ <=> D-Glucono-1,5-lactone + NADPH + H+ (R01521, EC 1.1.1.47). Catalysed by glucose 1-dehydrogenase: C6570_15835.
- Butanoyl-CoA <=> Crotonoyl-CoA. Butanoyl-CoA + FAD <=> FADH2 + Crotonoyl-CoA (R01175, EC 1.3.8.1). Catalysed by butyryl-CoA dehydrogenase: C6570_04330.
- Benzoyl phosphate <=> Benzoate. Benzoyl phosphate + H2O <=> Benzoate + Orthophosphate (R01421, EC 3.6.1.7). Catalysed by acylphosphatase: C6570_03350.
- Pyridoxamine <=> Pyridoxal. Pyridoxamine + H2O + Oxygen <=> Pyridoxal + Ammonia + Hydrogen peroxide (R01710, EC 1.4.3.5). Catalysed by pyridoxamine 5'-phosphate oxidase: pdxH (C6570_16025).
- Pyridoxine <=> Pyridoxal. Pyridoxine + Oxygen <=> Pyridoxal + Hydrogen peroxide (R01711, EC 1.4.3.5). Catalysed by pyridoxamine 5'-phosphate oxidase: pdxH.
- L-Homoserine <=> O-Phospho-L-homoserine. ATP + L-Homoserine <=> ADP + O-Phospho-L-homoserine (R01771, EC 2.7.1.39). Catalysed by homoserine kinase type II: C6570_09150.
- O-Phospho-L-homoserine <=> L-Threonine. O-Phospho-L-homoserine + H2O <=> L-Threonine + Orthophosphate (R01466, EC 4.2.3.1). Catalysed by threonine synthase: C6570_08545.
- L-Threonine <=> Glycine. L-Threonine <=> Glycine + Acetaldehyde (R00751, EC 4.1.2.48). Catalysed by threonine aldolase: C6570_01650.
- L-Homoserine <=> L-Aspartate 4-semialdehyde. L-Homoserine + NAD+ <=> L-Aspartate 4-semialdehyde + NADH + H+ (R01773, EC 1.1.1.3). Catalysed by homoserine dehydrogenase: C6570_08535, C6570_12975.
- L-Homoserine <=> L-Aspartate 4-semialdehyde. L-Homoserine + NADP+ <=> L-Aspartate 4-semialdehyde + NADPH + H+ (R01775, EC 1.1.1.3). Catalysed by homoserine dehydrogenase: C6570_08535, C6570_12975.
- L-Homoserine <=> O-Succinyl-L-homoserine. Succinyl-CoA + L-Homoserine <=> CoA + O-Succinyl-L-homoserine (R01777, EC 2.3.1.46). Catalysed by homoserine O-acetyltransferase/O-succinyltransferase: C6570_04390.
- (S)-Lactate <=> Pyruvate. (S)-Lactate + NAD+ <=> Pyruvate + NADH + H+ (R00703, EC 1.1.1.27). Catalysed by L-lactate dehydrogenase: C6570_03785.
- 2,4-Diketo-3-deoxy-L-fuconate <=> (S)-Lactate. 2,4-Diketo-3-deoxy-L-fuconate + H2O <=> (S)-Lactate + Pyruvate (R10691, EC 3.7.1.26). Catalysed by 2,4-didehydro-3-deoxy-L-rhamnonate hydrolase: C6570_14240.
- epsilon-Caprolactone <=> 6-Hydroxyhexanoic acid. epsilon-Caprolactone + H2O <=> 6-Hydroxyhexanoic acid (R03751, EC 3.1.1.17). Catalysed by gluconolactonase: C6570_04065.
- N-Succinyl-LL-2,6-diaminoheptanedioate <=> LL-2,6-Diaminoheptanedioate. N-Succinyl-LL-2,6-diaminoheptanedioate + H2O <=> Succinate + LL-2,6-Diaminoheptanedioate (R02734, EC 3.5.1.18). Catalysed by succinyl-diaminopimelate desuccinylase: C6570_12835.
- LL-2,6-Diaminoheptanedioate <=> meso-2,6-Diaminoheptanedioate (R02735, EC 5.1.1.7). Catalysed by diaminopimelate epimerase: C6570_00290.
- meso-2,6-Diaminoheptanedioate <=> L-Lysine. meso-2,6-Diaminoheptanedioate <=> L-Lysine + CO2 (R00451, EC 4.1.1.20). Catalysed by diaminopimelate decarboxylase: lysA (C6570_16950).
- Geranoyl-CoA <=> 3-(4-Methylpent-3-en-1-yl)pent-2-enedioyl-CoA. ATP + Geranoyl-CoA + HCO3- <=> ADP + Orthophosphate + 3-(4-Methylpent-3-en-1-yl)pent-2-enedioyl-CoA (R03494, EC 6.4.1.5). Catalysed by geranyl-CoA carboxylase alpha subunit: C6570_01055; geranyl-CoA carboxylase beta subunit: C6570_01065.
- 3-Hydroxy-3-(4-methylpent-3-en-1-yl)glutaryl-CoA <=> 7-Methyl-3-oxo-6-octenoyl-CoA. 3-Hydroxy-3-(4-methylpent-3-en-1-yl)glutaryl-CoA <=> 7-Methyl-3-oxo-6-octenoyl-CoA + Acetate (R08090, EC 4.1.3.4). Catalysed by hydroxymethylglutaryl-CoA lyase: C6570_06110.
- 7-Methyl-3-oxo-6-octenoyl-CoA <=> 5-Methylhex-4-enoyl-CoA + Acetyl-CoA. 7-Methyl-3-oxo-6-octenoyl-CoA + CoA <=> 5-Methylhex-4-enoyl-CoA + Acetyl-CoA (R08091, EC 2.3.1.16). Catalysed by acetyl-CoA acyltransferase: C6570_11830, C6570_00685.
- (2E)-5-Methylhexa-2,4-dienoyl-CoA <=> 3-Hydroxy-5-methylhex-4-enoyl-CoA. (2E)-5-Methylhexa-2,4-dienoyl-CoA + H2O <=> 3-Hydroxy-5-methylhex-4-enoyl-CoA (R08093, EC 4.2.1.17). Catalysed by enoyl-CoA hydratase: C6570_17095; 3-hydroxyacyl-CoA dehydrogenase / enoyl-CoA hydratase / 3-hydroxybutyryl-CoA epimerase: C6570_01005.
- 3-Hydroxy-5-methylhex-4-enoyl-CoA <=> 5-Methyl-3-oxo-4-hexenoyl-CoA. 3-Hydroxy-5-methylhex-4-enoyl-CoA + NAD+ <=> 5-Methyl-3-oxo-4-hexenoyl-CoA + NADH + H+ (R08094, EC 1.1.1.35). Catalysed by 3-hydroxyacyl-CoA dehydrogenase / enoyl-CoA hydratase / 3-hydroxybutyryl-CoA epimerase: C6570_01005.
- 5-Methyl-3-oxo-4-hexenoyl-CoA <=> 3-Methylcrotonyl-CoA. 5-Methyl-3-oxo-4-hexenoyl-CoA + CoA <=> 3-Methylcrotonyl-CoA + Acetyl-CoA (R08095, EC 2.3.1.16). Catalysed by acetyl-CoA acyltransferase: C6570_11830, C6570_00685.
- O-Phospho-L-serine <=> 3-Phosphonooxypyruvate. O-Phospho-L-serine + 2-Oxoglutarate <=> 3-Phosphonooxypyruvate + L-Glutamate (R04173, EC 2.6.1.52). Catalysed by phosphoserine aminotransferase: C6570_04610.
- 2,3,4,5-Tetrahydrodipicolinate <=> (2S,4S)-4-Hydroxy-2,3,4,5-tetrahydrodipicolinate. 2,3,4,5-Tetrahydrodipicolinate + NAD+ + H2O <=> (2S,4S)-4-Hydroxy-2,3,4,5-tetrahydrodipicolinate + NADH + H+ (R04198, EC 1.17.1.8). Catalysed by 4-hydroxy-tetrahydrodipicolinate reductase: C6570_04730.
- 2,3,4,5-Tetrahydrodipicolinate <=> (2S,4S)-4-Hydroxy-2,3,4,5-tetrahydrodipicolinate. 2,3,4,5-Tetrahydrodipicolinate + NADP+ + H2O <=> (2S,4S)-4-Hydroxy-2,3,4,5-tetrahydrodipicolinate + NADPH + H+ (R04199, EC 1.17.1.8). Catalysed by 4-hydroxy-tetrahydrodipicolinate reductase: C6570_04730.
- Protoanemonin <=> cis-Acetylacrylate. Protoanemonin + H2O <=> cis-Acetylacrylate (R05510, EC 3.1.1.45). Catalysed by carboxymethylenebutenolidase: C6570_14865.
- 2-Hydroxy-2-hydropyrone-4,6-dicarboxylate <=> 2-Pyrone-4,6-dicarboxylate. 2-Hydroxy-2-hydropyrone-4,6-dicarboxylate + NAD+ <=> 2-Pyrone-4,6-dicarboxylate + NADH + H+ (R04278, EC 1.1.1.312). Catalysed by 2-hydroxy-4-carboxymuconate semialdehyde hemiacetal dehydrogenase: C6570_16445.
- 2-Pyrone-4,6-dicarboxylate <=> (1E)-4-Oxobut-1-ene-1,2,4-tricarboxylate. 2-Pyrone-4,6-dicarboxylate + H2O <=> (1E)-4-Oxobut-1-ene-1,2,4-tricarboxylate (R04277, EC 3.1.1.57). Catalysed by 2-pyrone-4,6-dicarboxylate lactonase: C6570_16460.
- 2-Hydroxy-2-hydropyrone-4,6-dicarboxylate <=> 2-Pyrone-4,6-dicarboxylate. 2-Hydroxy-2-hydropyrone-4,6-dicarboxylate + NADP+ <=> 2-Pyrone-4,6-dicarboxylate + NADPH + H+ (R04279, EC 1.1.1.312). Catalysed by 2-hydroxy-4-carboxymuconate semialdehyde hemiacetal dehydrogenase: C6570_16445.
- 2,3,4,5-Tetrahydrodipicolinate <=> N-Succinyl-2-L-amino-6-oxoheptanedioate. Succinyl-CoA + 2,3,4,5-Tetrahydrodipicolinate + H2O <=> CoA + N-Succinyl-2-L-amino-6-oxoheptanedioate (R04365, EC 2.3.1.117). Catalysed by 2,3,4,5-tetrahydropyridine-2,6-dicarboxylate N-succinyltransferase: dapD (C6570_12825).
- N-Succinyl-LL-2,6-diaminoheptanedioate <=> N-Succinyl-2-L-amino-6-oxoheptanedioate. N-Succinyl-LL-2,6-diaminoheptanedioate + 2-Oxoglutarate <=> N-Succinyl-2-L-amino-6-oxoheptanedioate + L-Glutamate (R04475, EC 2.6.1.17). Catalysed by acetylornithine/N-succinyldiaminopimelate aminotransferase: C6570_12655; N-succinyldiaminopimelate aminotransferase: C6570_12820.
- 4-Carboxy-4-hydroxy-2-oxoadipate <=> (1E,3E)-4-Hydroxybuta-1,3-diene-1,2,4-tricarboxylate. 4-Carboxy-4-hydroxy-2-oxoadipate <=> (1E)-4-Oxobut-1-ene-1,2,4-tricarboxylate + H2O (R04478, EC 4.2.1.83). Catalysed by 4-oxalmesaconate hydratase: C6570_16475.
- cis-4-Carboxymethylenebut-2-en-4-olide <=> 2-Maleylacetate. cis-4-Carboxymethylenebut-2-en-4-olide + H2O <=> 2-Maleylacetate (R03893, EC 3.1.1.45). Catalysed by carboxymethylenebutenolidase: C6570_14865.
- 1,2-Dichloroethane <=> 2-Chloroethanol. 1,2-Dichloroethane + H2O <=> 2-Chloroethanol + Hydrochloric acid (R05284, EC 3.8.1.5). Catalysed by haloalkane dehalogenase: C6570_11570.
- Chloroacetaldehyde <=> Chloroacetic acid. Chloroacetaldehyde + NAD+ + H2O <=> Chloroacetic acid + NADH + H+ (R05286, EC 1.2.1.3). Catalysed by aldehyde dehydrogenase (NAD+): C6570_08105, C6570_14440.
- Chloroacetic acid <=> Glycolate. Chloroacetic acid + H2O <=> Glycolate + Hydrochloric acid (R05287, EC 3.8.1.2). Catalysed by 2-haloacid dehalogenase: C6570_10800.
- trans-1,3-Dichloropropene <=> trans-3-Chloro-2-propene-1-ol. trans-1,3-Dichloropropene + H2O <=> trans-3-Chloro-2-propene-1-ol + Hydrochloric acid (R05367, EC 3.8.1.5). Catalysed by haloalkane dehalogenase: C6570_11570.
- trans-3-Chloro-2-propene-1-ol <=> trans-3-Chloroallyl aldehyde. trans-3-Chloro-2-propene-1-ol + NAD+ <=> trans-3-Chloroallyl aldehyde + NADH + H+ (R05233, EC 1.1.1.1). Catalysed by S-(hydroxymethyl)glutathione dehydrogenase / alcohol dehydrogenase: C6570_03125.
- trans-3-Chloroallyl aldehyde <=> trans-3-Chloroacrylic acid. trans-3-Chloroallyl aldehyde + H2O <=> trans-3-Chloroacrylic acid + 2 H+ (R05237, EC 1.2.1.3). Catalysed by aldehyde dehydrogenase (NAD+): C6570_08105, C6570_14440.
- cis-1,3-Dichloropropene <=> cis-3-Chloro-2-propene-1-ol. cis-1,3-Dichloropropene + H2O <=> cis-3-Chloro-2-propene-1-ol + Hydrochloric acid (R05368, EC 3.8.1.5). Catalysed by haloalkane dehalogenase: C6570_11570.
- cis-3-Chloro-2-propene-1-ol <=> cis-3-Chloroallyl aldehyde. cis-3-Chloro-2-propene-1-ol + NAD+ <=> cis-3-Chloroallyl aldehyde + NADH + H+ (R05234, EC 1.1.1.1). Catalysed by S-(hydroxymethyl)glutathione dehydrogenase / alcohol dehydrogenase: C6570_03125.
- cis-3-Chloroallyl aldehyde <=> cis-3-Chloroacrylic acid. cis-3-Chloroallyl aldehyde + H2O <=> cis-3-Chloroacrylic acid + 2 H+ (R05238, EC 1.2.1.3). Catalysed by aldehyde dehydrogenase (NAD+): C6570_08105, C6570_14440.
- 4-Hydroxyphthalate <=> 3-Hydroxybenzoate. 4-Hydroxyphthalate <=> 3-Hydroxybenzoate + CO2 (R05375, EC 4.1.1.55). Catalysed by 4,5-dihydroxyphthalate decarboxylase: C6570_10590.
- 1,3,4,6-Tetrachloro-1,4-cyclohexadiene <=> 2,4,5-Trichloro-2,5-cyclohexadiene-1-ol. 1,3,4,6-Tetrachloro-1,4-cyclohexadiene + H2O <=> 2,4,5-Trichloro-2,5-cyclohexadiene-1-ol + Hydrochloric acid (R05369, EC 3.8.1.5). Catalysed by haloalkane dehalogenase: C6570_11570.
- 2,4,5-Trichloro-2,5-cyclohexadiene-1-ol <=> 2,5-Dichloro-2,5-cyclohexadiene-1,4-diol. 2,4,5-Trichloro-2,5-cyclohexadiene-1-ol + H2O <=> 2,5-Dichloro-2,5-cyclohexadiene-1,4-diol + Hydrochloric acid (R05370, EC 3.8.1.5). Catalysed by haloalkane dehalogenase: C6570_11570.
- Benzoylacetyl-CoA <=> Benzoyl-CoA. Benzoylacetyl-CoA + CoA <=> Benzoyl-CoA + Acetyl-CoA (R05506, EC 2.3.1.16). Catalysed by acetyl-CoA acyltransferase: C6570_11830, C6570_00685.
- 3-(3-Hydroxyphenyl)propanoic acid <=> 3-(2,3-Dihydroxyphenyl)propanoate. 3-(3-Hydroxyphenyl)propanoic acid + Oxygen + NADH + H+ <=> 3-(2,3-Dihydroxyphenyl)propanoate + H2O + NAD+ (R06786, EC 1.14.13.127). Catalysed by 3-(3-hydroxy-phenyl)propionate hydroxylase: C6570_11365.
- cis-2-Chloro-4-carboxymethylenebut-2-en-1,4-olide <=> 2-Chloromaleylacetate. cis-2-Chloro-4-carboxymethylenebut-2-en-1,4-olide + H2O <=> 2-Chloromaleylacetate (R05511, EC 3.1.1.45). Catalysed by carboxymethylenebutenolidase: C6570_14865.
- trans-4-Carboxymethylenebut-2-en-4-olide <=> 2-Maleylacetate. trans-4-Carboxymethylenebut-2-en-4-olide + H2O <=> 2-Maleylacetate (R06838, EC 3.1.1.45). Catalysed by carboxymethylenebutenolidase: C6570_14865.
- 2,5-Dichloro-carboxymethylenebut-2-en-4-olide <=> 2,5-Dichloro-4-oxohex-2-enedioate. 2,5-Dichloro-carboxymethylenebut-2-en-4-olide + H2O <=> 2,5-Dichloro-4-oxohex-2-enedioate (R06835, EC 3.1.1.45). Catalysed by carboxymethylenebutenolidase: C6570_14865.
- 1-Hydroxymethylnaphthalene <=> 1-Naphthaldehyde. 1-Hydroxymethylnaphthalene + NAD+ <=> 1-Naphthaldehyde + NADH + H+ (R06917, EC 1.1.1.1). Catalysed by S-(hydroxymethyl)glutathione dehydrogenase / alcohol dehydrogenase: C6570_03125.
- (2-Naphthyl)methanol <=> 2-Naphthaldehyde. (2-Naphthyl)methanol + NAD+ <=> 2-Naphthaldehyde + NADH + H+ (R06927, EC 1.1.1.1). Catalysed by S-(hydroxymethyl)glutathione dehydrogenase / alcohol dehydrogenase: C6570_03125.
- 2-Phenylacetamide <=> Phenylacetic acid. 2-Phenylacetamide + H2O <=> Phenylacetic acid + Ammonia (R02540, EC 3.5.1.4). Catalysed by amidase: C6570_00960, C6570_06250.
- Phenylacetonitrile <=> Phenylacetic acid. Phenylacetonitrile + 2 H2O <=> Phenylacetic acid + Ammonia (R07855, EC 3.5.5.1). Catalysed by nitrilase: C6570_06355.
- beta-1,2,3,4,5,6-Hexachlorocyclohexane <=> beta-2,3,4,5,6-Pentachlorocyclohexanol. beta-1,2,3,4,5,6-Hexachlorocyclohexane + H2O <=> beta-2,3,4,5,6-Pentachlorocyclohexanol + Hydrochloric acid (R07669, EC 3.8.1.5). Catalysed by haloalkane dehalogenase: C6570_11570.
- beta-2,3,4,5,6-Pentachlorocyclohexanol <=> beta-2,3,5,6-Tetrachloro-1,4-cyclohexanediol. beta-2,3,4,5,6-Pentachlorocyclohexanol + H2O <=> beta-2,3,5,6-Tetrachloro-1,4-cyclohexanediol + Hydrochloric acid (R07670, EC 3.8.1.5). Catalysed by haloalkane dehalogenase: C6570_11570.
- Benzonitrile <=> Benzoate. Benzonitrile + 2 H2O <=> Benzoate + Ammonia (R05591, EC 3.5.5.1). Catalysed by nitrilase: C6570_06355.
- Benzamide <=> Benzoate. Benzamide + H2O <=> Benzoate + Ammonia (R05590, EC 3.5.1.4). Catalysed by amidase: C6570_00960, C6570_06250.
- Trinitrotoluene <=> 4-Hydroxylamino-2,6-dinitrotoluene. Trinitrotoluene + 2 NADPH + 2 H+ <=> 4-Hydroxylamino-2,6-dinitrotoluene + 2 NADP+ + H2O (R08014, EC 1.-.-.-). Catalysed by N-ethylmaleimide reductase: C6570_03100.
- Trinitrotoluene <=> 4-Hydroxylamino-2,6-dinitrotoluene. Trinitrotoluene + 2 NADH + 2 H+ <=> 4-Hydroxylamino-2,6-dinitrotoluene + 2 NAD+ + H2O (R08017, EC 1.-.-.-). Catalysed by N-ethylmaleimide reductase: C6570_03100.
- Trinitrotoluene <=> 2-Hydroxylamino-4,6-dinitrotoluene. Trinitrotoluene + 2 NADH + 2 H+ <=> 2-Hydroxylamino-4,6-dinitrotoluene + 2 NAD+ + H2O (R08042, EC 1.-.-.-). Catalysed by N-ethylmaleimide reductase: C6570_03100.
- Links (R)-(+)-Citronellal and Citronellate. (R)-(+)-Citronellal + NAD+ + H2O <=> Citronellate + NADH + H+ (R08087, EC 1.2.1.-). Catalysed by citronellol/citronellal dehydrogenase: C6570_01070.
- Citronellyl-CoA <=> Geranoyl-CoA. Citronellyl-CoA + Acceptor <=> Geranoyl-CoA + Reduced acceptor (R08089, EC 1.3.99.-). Catalysed by citronellyl-CoA dehydrogenase: C6570_01060.
- Links (S)-(-)-Citronellal and Citronellate. (S)-(-)-Citronellal + NAD+ + H2O <=> Citronellate + NADH + H+ (R08096, EC 1.2.1.-). Catalysed by citronellol/citronellal dehydrogenase: C6570_01070.
- 5-Fluoromuconolactone <=> 2-Maleylacetate. 5-Fluoromuconolactone + H2O <=> 2-Maleylacetate + Hydrofluoric acid (R08120, EC 3.1.1.45). Catalysed by carboxymethylenebutenolidase: C6570_14865.
- 4-Fluoromuconolactone <=> 2-Maleylacetate. 4-Fluoromuconolactone + H2O <=> 2-Maleylacetate + Hydrofluoric acid (R08121, EC 3.1.1.45). Catalysed by carboxymethylenebutenolidase: C6570_14865.
- 2,3,5-Trichlorodienelactone <=> 2,3,5-Trichloromaleylacetate. 2,3,5-Trichlorodienelactone + H2O <=> 2,3,5-Trichloromaleylacetate (R09136, EC 3.1.1.45). Catalysed by carboxymethylenebutenolidase: C6570_14865.
- 3-Chloro-2-methyldienelactone <=> 3-Chloro-2-methylmaleylacetate. 3-Chloro-2-methyldienelactone + H2O <=> 3-Chloro-2-methylmaleylacetate (R09220, EC 3.1.1.45). Catalysed by carboxymethylenebutenolidase: C6570_14865.
- 2-Chloro-5-methyl-cis-dienelactone <=> 2-Chloro-5-methylmaleylacetate. 2-Chloro-5-methyl-cis-dienelactone + H2O <=> 2-Chloro-5-methylmaleylacetate (R09222, EC 3.1.1.45). Catalysed by carboxymethylenebutenolidase: C6570_14865.
- Gallate <=> (1E)-4-Oxobut-1-ene-1,2,4-tricarboxylate. Gallate + Oxygen <=> (1E)-4-Oxobut-1-ene-1,2,4-tricarboxylate (R09565, EC 1.13.11.57). Catalysed by gallate dioxygenase: ligA (C6570_16450).
- Ethanol <=> Acetaldehyde. Ethanol + Ubiquinone <=> Acetaldehyde + Ubiquinol (R09479, EC 1.1.5.5). Catalysed by alcohol dehydrogenase (quinone), cytochrome c subunit: C6570_11945.
- (R)-Lactate <=> Methylglyoxal. (R)-Lactate <=> Methylglyoxal + H2O (R09796, EC 4.2.1.130). Catalysed by D-lactate dehydratase / protein deglycase: C6570_12645.
- Links beta-Citronellol and (R)-(+)-Citronellal. beta-Citronellol + NAD+ <=> (R)-(+)-Citronellal + NADH + H+ (R10125, EC 1.1.1.-). Catalysed by citronellol/citronellal dehydrogenase: C6570_01070.
- Links (-)-Citronellol and (S)-(-)-Citronellal. (-)-Citronellol + NAD+ <=> (S)-(-)-Citronellal + NADH + H+ (R10126, EC 1.1.1.-). Catalysed by citronellol/citronellal dehydrogenase: C6570_01070.
- Methanesulfonic acid <=> Sulfite. Methanesulfonic acid + Reduced FMN + Oxygen <=> FMN + Sulfite + H2O + Formaldehyde (R10206, EC 1.14.14.34, 1.14.14.5). Catalysed by FMN reductase: msuE (C6570_12280); alkanesulfonate monooxygenase: C6570_08840.
- 3,24-Dioxocholest-4-en-26-oyl-CoA <=> 3-Oxochol-4-en-24-oyl-CoA. 3,24-Dioxocholest-4-en-26-oyl-CoA + CoA <=> 3-Oxochol-4-en-24-oyl-CoA + Propanoyl-CoA (R13467, EC 2.3.1.16). Catalysed by acetyl-CoA acyltransferase: C6570_11830, C6570_00685.
- 3,22-Dioxochol-4-en-24-oyl-CoA <=> 3-Oxopregnene-20-carboxyl-CoA. 3,22-Dioxochol-4-en-24-oyl-CoA + CoA <=> 3-Oxopregnene-20-carboxyl-CoA + Acetyl-CoA (R13471, EC 2.3.1.16). Catalysed by acetyl-CoA acyltransferase: C6570_11830, C6570_00685.
- (2E)-3-[(3aS,4S,5R,7aS)-5-Hydroxy-7a-methyl-1-oxooctahydro-1H-inden-4-yl]prop-2-enoyl-CoA <=> 3-[(3aS,4S,5R,7aS)-5-Hydroxy-7a-methyl-1-oxooctahydro-1H-inden-4-yl]-3-hydroxypropanoyl-CoA. (2E)-3-[(3aS,4S,5R,7aS)-5-Hydroxy-7a-methyl-1-oxooctahydro-1H-inden-4-yl]prop-2-enoyl-CoA + H2O <=> 3-[(3aS,4S,5R,7aS)-5-Hydroxy-7a-methyl-1-oxooctahydro-1H-inden-4-yl]-3-hydroxypropanoyl-CoA (R13477, EC 4.2.1.-). Catalysed by enoyl-CoA hydratase: C6570_17820.
- 3-[(3aS,4S,5R,7aS)-5-Hydroxy-7a-methyl-1-oxooctahydro-1H-inden-4-yl]-3-oxopropanoyl-CoA <=> (3aS,4S,5R,7aS)-5-Hydroxy-7a-methyl-1-oxooctahydro-1H-indene-4-carboxyl-CoA + Acetyl-CoA. 3-[(3aS,4S,5R,7aS)-5-Hydroxy-7a-methyl-1-oxooctahydro-1H-inden-4-yl]-3-oxopropanoyl-CoA + CoA <=> (3aS,4S,5R,7aS)-5-Hydroxy-7a-methyl-1-oxooctahydro-1H-indene-4-carboxyl-CoA + Acetyl-CoA (R13479, EC 2.3.1.16). Catalysed by acetyl-CoA acyltransferase: C6570_11830, C6570_00685.
- 9-Carboxy-6-methyl-3,7-dioxononanoyl-CoA <=> 7-Carboxy-4-methyl-5-oxoheptanoyl-CoA. 9-Carboxy-6-methyl-3,7-dioxononanoyl-CoA + CoA <=> 7-Carboxy-4-methyl-5-oxoheptanoyl-CoA + Acetyl-CoA (R13483, EC 2.3.1.16). Catalysed by acetyl-CoA acyltransferase: C6570_11830, C6570_00685.

[Other genes on the map]
- fdx (C6570_13595): ISC system 2Fe-2S type ferredoxin [K04755]

Name of this pathway: Microbial metabolism in diverse environments - Ottowia oryzae
KEGG pathway otk01120

[Modules complete in this genome]
- Pentose phosphate pathway, non-oxidative phase, fructose-6P => ribose-5P (M00007)
- Homoprotocatechuate degradation, homoprotocatechuate => 2-oxohept-3-enedioate (M00533)
- Dissimilatory nitrate reduction, nitrate => ammonia (M00530)
- CAM (Crassulacean acid metabolism), dark (M00168)
- Phthalate degradation, phthalate => protocatechuate (M00623)
- Sulfide oxidation, sulfide => sulfur (M00985)
- Methylcitrate cycle (M00982)
